modelKMX_galactosidase (edkerk/pcSecYeastSpecies): Transport (part 30 of 103)
Organism: an organism or community that the file does not name
21473 reactions and 269 genes.
The model file names no subsystems; reactions are grouped by the subsystem or pathway that their identifiers have in BiGG, VMH, KEGG or MetaCyc, so a group may be only a fragment of its pathway.

reaction | equation | compartment | EC | gene rule | PMID
KLMA_40471_GPI_removes the acyl chain from the inositol_Bst1p | KLMA_40471_GPI_G1 [endoplasmic reticulum] → palmitate [endoplasmic reticulum membrane] + KLMA_40471_GPI_G2 [endoplasmic reticulum] | several | - | - | -
KLMA_70086_M9_ER demanosylation_s_ERAD3A_sec_Mns1p_complex | 5 H2O[endoplasmic reticulum] + KLMA_70086_M9_misf_G1 [endoplasmic reticulum] → 5 D-mannose [endoplasmic reticulum] + KLMA_70086_M9_misf_G2 [endoplasmic reticulum] | several | - | - | -
KLMA_70086_M9_ERNG_FL_NG_Htm1p_Pdi1P complex ER demanosylation | 5 H2O[endoplasmic reticulum] + KLMA_70086_M9_misf_G2 [endoplasmic reticulum] → 5 D-mannose [endoplasmic reticulum] + KLMA_70086_M9_misf_G3 [endoplasmic reticulum] | several | - | - | -
KLMA 70086 M9 cycle accumulation sec acc kar2p complex | 140 H2O[endoplasmic reticulum] + 140 ATP [endoplasmic reticulum] + KLMA_70086_M9_misf2 [endoplasmic reticulum] → 140 H+[endoplasmic reticulum] + 140 phosphate [endoplasmic reticulum] + 140 ADP [endoplasmic reticulum] + KLMA_70086_M9_misfolding_acc [endoplasmic reticulum] | several | - | - | -
KLMA_70104_ERNG_FLI_NG_Cwh41p_complex ER Glycan trimming I | 6 H2O[endoplasmic reticulum] + KLMA_70104_G3M9 [endoplasmic reticulum] → 6 D-glucose[endoplasmic reticulum] + KLMA_70104_G2M9 [endoplasmic reticulum] | several | - | - | -
KLMA_70104_ERNG_FLII_NG_Rot2p_complex ER Glycan trimming II | 6 H2O[endoplasmic reticulum] + KLMA_70104_G2M9 [endoplasmic reticulum] → 6 D-glucose[endoplasmic reticulum] + KLMA_70104_G1M9 [endoplasmic reticulum] | several | - | - | -
KLMA_70104_ERNG_FLIII_NG_Rot2p_complex ER Glycan trimming III | 6 H2O[endoplasmic reticulum] + KLMA_70104_G1M9 [endoplasmic reticulum] → 6 D-glucose[endoplasmic reticulum] + KLMA_70104_M9 [endoplasmic reticulum] | several | - | - | -
KLMA_70104_ERNG_FLIV_NG_Mns1p_complex ER demanosylation I | 6 H2O[endoplasmic reticulum] + KLMA_70104_M9 [endoplasmic reticulum] → 6 D-mannose [endoplasmic reticulum] + KLMA_70104_M8 [endoplasmic reticulum] | several | - | - | -
KLMA_70104_M8_COPII_TransM_ERGL1B_sec_Sec12p_Sar1p_Sec23p_Sec24p_Bet1p_Bos1p_complex Pre budding complex forming for soluble proteins | H2O[endoplasmic reticulum] + GTP [endoplasmic reticulum] + KLMA_70104_M8 [endoplasmic reticulum] → H+[endoplasmic reticulum] + GDP [endoplasmic reticulum] + phosphate [endoplasmic reticulum] + KLMA_70104_M8_COP_coated [endoplasmic reticulum] | several | - | - | -
KLMA_70104_M8_COPII_common_ERGLA_Sec12p_Sar1p_Sec23p_Sec24p_Erv29p COPII formation | KLMA_70104_M8_COP_coated [endoplasmic reticulum] → KLMA 70104 M8 COP coated [cytoplasm] | several | - | - | -
KLMA_70104_M8_COPII_common_ERGLA_Ypt1p_Uso1p_bug1p_Bet3p_Bet5p_Trs20p_Trs23p_Trs31p_Trs33p COPII fusion | H2O [cytoplasm] + GTP [cytoplasm] + KLMA 70104 M8 COP coated [cytoplasm] → H+ [cytoplasm] + phosphate [cytoplasm] + GDP [cytoplasm] + KLMA 70104 M8[Golgi] [Golgi] | several | - | - | -
KLMA 70104 M9 ERAD misfold sec Kar2p complex | 18 H2O[endoplasmic reticulum] + 18 ATP [endoplasmic reticulum] + KLMA_70104_M9 [endoplasmic reticulum] → 18 H+[endoplasmic reticulum] + 18 phosphate [endoplasmic reticulum] + 18 ADP [endoplasmic reticulum] + KLMA_70104_M9_misf [endoplasmic reticulum] | several | - | - | -
KLMA_70104_M9_ER demanosylation_s_ERAD3A_sec_Mns1p_complex | 6 H2O[endoplasmic reticulum] + KLMA_70104_M9_misf_G1 [endoplasmic reticulum] → 6 D-mannose [endoplasmic reticulum] + KLMA_70104_M9_misf_G2 [endoplasmic reticulum] | several | - | - | -
KLMA_70104_M9_ERNG_FL_NG_Htm1p_Pdi1P complex ER demanosylation | 6 H2O[endoplasmic reticulum] + KLMA_70104_M9_misf_G2 [endoplasmic reticulum] → 6 D-mannose [endoplasmic reticulum] + KLMA_70104_M9_misf_G3 [endoplasmic reticulum] | several | - | - | -
KLMA 70104 M9 cycle accumulation sec acc kar2p complex | 180 H2O[endoplasmic reticulum] + 180 ATP [endoplasmic reticulum] + KLMA_70104_M9_misf2 [endoplasmic reticulum] → 180 H+[endoplasmic reticulum] + 180 phosphate [endoplasmic reticulum] + 180 ADP [endoplasmic reticulum] + KLMA_70104_M9_misfolding_acc [endoplasmic reticulum] | several | - | - | -
KLMA 70145 ERAD misfold sec Kar2p complex | 17 H2O[endoplasmic reticulum] + 17 ATP [endoplasmic reticulum] + KLMA_70145 [endoplasmic reticulum] → 17 H+[endoplasmic reticulum] + 17 phosphate [endoplasmic reticulum] + 17 ADP [endoplasmic reticulum] + KLMA_70145_misf [endoplasmic reticulum] | several | - | - | -
KLMA 70145 cycle accumulation sec acc kar2p complex | 170 H2O[endoplasmic reticulum] + 170 ATP [endoplasmic reticulum] + KLMA_70145_misf2 [endoplasmic reticulum] → 170 H+[endoplasmic reticulum] + 170 phosphate [endoplasmic reticulum] + 170 ADP [endoplasmic reticulum] + KLMA_70145_misfolding_acc [endoplasmic reticulum] | several | - | - | -
KLMA_70145_COPII_TransM_ERGL1B_sec_Sec12p_Sar1p_Sec23p_Sec24p_Bet1p_Bos1p_complex Pre budding complex forming for soluble proteins | H2O[endoplasmic reticulum] + GTP [endoplasmic reticulum] + KLMA_70145 [endoplasmic reticulum] → H+[endoplasmic reticulum] + GDP [endoplasmic reticulum] + phosphate [endoplasmic reticulum] + KLMA_70145_COP_coated [endoplasmic reticulum] | several | - | - | -
KLMA_70145_COPII_common_ERGLA_Sec12p_Sar1p_Sec23p_Sec24p_Erv29p COPII formation | KLMA_70145_COP_coated [endoplasmic reticulum] → KLMA 70145 COP coated [cytoplasm] | several | - | - | -
KLMA_70145_COPII_common_ERGLA_Ypt1p_Uso1p_bug1p_Bet3p_Bet5p_Trs20p_Trs23p_Trs31p_Trs33p COPII fusion | H2O [cytoplasm] + GTP [cytoplasm] + KLMA 70145 COP coated [cytoplasm] → H+ [cytoplasm] + phosphate [cytoplasm] + GDP [cytoplasm] + KLMA_70145[Golgi] [Golgi] | several | - | - | -
KLMA_70152_OG_M1_ERNG_FLI_NG_Cwh41p_complex ER Glycan trimming I | H2O[endoplasmic reticulum] + KLMA_70152_OG_M1_G3M9 [endoplasmic reticulum] → D-glucose[endoplasmic reticulum] + KLMA_70152_OG_M1_G2M9 [endoplasmic reticulum] | several | - | - | -
KLMA_70152_OG_M1_ERNG_FLII_NG_Rot2p_complex ER Glycan trimming II | H2O[endoplasmic reticulum] + KLMA_70152_OG_M1_G2M9 [endoplasmic reticulum] → D-glucose[endoplasmic reticulum] + KLMA_70152_OG_M1_G1M9 [endoplasmic reticulum] | several | - | - | -
KLMA_70152_OG_M1_ERNG_FLIII_NG_Rot2p_complex ER Glycan trimming III | H2O[endoplasmic reticulum] + KLMA_70152_OG_M1_G1M9 [endoplasmic reticulum] → D-glucose[endoplasmic reticulum] + KLMA_70152_OG_M1_M9 [endoplasmic reticulum] | several | - | - | -
KLMA_70152_OG_M1_ERNG_FLIV_NG_Mns1p_complex ER demanosylation I | H2O[endoplasmic reticulum] + KLMA_70152_OG_M1_M9 [endoplasmic reticulum] → D-mannose [endoplasmic reticulum] + KLMA_70152_OG_M1_M8 [endoplasmic reticulum] | several | - | - | -
KLMA_70152_OG_M1_M8_COPII_TransM_ERGL1B_sec_Sec12p_Sar1p_Sec23p_Sec24p_Bet1p_Bos1p_complex Pre budding complex forming for soluble proteins | H2O[endoplasmic reticulum] + GTP [endoplasmic reticulum] + KLMA_70152_OG_M1_M8 [endoplasmic reticulum] → H+[endoplasmic reticulum] + GDP [endoplasmic reticulum] + phosphate [endoplasmic reticulum] + KLMA_70152_OG_M1_M8_COP_coated [endoplasmic reticulum] | several | - | - | -
KLMA_70152_OG_M1_M8_COPII_common_ERGLA_Sec12p_Sar1p_Sec23p_Sec24p_Erv29p COPII formation | KLMA_70152_OG_M1_M8_COP_coated [endoplasmic reticulum] → KLMA 70152 OG M1 M8 COP coated [cytoplasm] | several | - | - | -
KLMA_70152_OG_M1_M8_COPII_common_ERGLA_Ypt1p_Uso1p_bug1p_Bet3p_Bet5p_Trs20p_Trs23p_Trs31p_Trs33p COPII fusion | H2O [cytoplasm] + GTP [cytoplasm] + KLMA 70152 OG M1 M8 COP coated [cytoplasm] → H+ [cytoplasm] + phosphate [cytoplasm] + GDP [cytoplasm] + KLMA 70152 OG M1 M8[Golgi] [Golgi] | several | - | - | -
KLMA 70152 OG M1 M9 ERAD misfold sec Kar2p complex | 12 H2O[endoplasmic reticulum] + 12 ATP [endoplasmic reticulum] + KLMA_70152_OG_M1_M9 [endoplasmic reticulum] → 12 H+[endoplasmic reticulum] + 12 phosphate [endoplasmic reticulum] + 12 ADP [endoplasmic reticulum] + KLMA_70152_OG_M1_M9_misf [endoplasmic reticulum] | several | - | - | -
KLMA_70152_OG_M1_M9_ER demanosylation_s_ERAD3A_sec_Mns1p_complex | H2O[endoplasmic reticulum] + KLMA_70152_OG_M1_M9_misf_G1 [endoplasmic reticulum] → D-mannose [endoplasmic reticulum] + KLMA_70152_OG_M1_M9_misf_G2 [endoplasmic reticulum] | several | - | - | -
KLMA_70152_OG_M1_M9_ERNG_FL_NG_Htm1p_Pdi1P complex ER demanosylation | H2O[endoplasmic reticulum] + KLMA_70152_OG_M1_M9_misf_G2 [endoplasmic reticulum] → D-mannose [endoplasmic reticulum] + KLMA_70152_OG_M1_M9_misf_G3 [endoplasmic reticulum] | several | - | - | -
KLMA 70152 OG M1 M9 cycle accumulation sec acc kar2p complex | 120 H2O[endoplasmic reticulum] + 120 ATP [endoplasmic reticulum] + KLMA_70152_OG_M1_M9_misf2 [endoplasmic reticulum] → 120 H+[endoplasmic reticulum] + 120 phosphate [endoplasmic reticulum] + 120 ADP [endoplasmic reticulum] + KLMA_70152_OG_M1_M9_misfolding_acc [endoplasmic reticulum] | several | - | - | -
KLMA_70185_ERNG_FLI_NG_Cwh41p_complex ER Glycan trimming I | H2O[endoplasmic reticulum] + KLMA_70185_G3M9 [endoplasmic reticulum] → D-glucose[endoplasmic reticulum] + KLMA_70185_G2M9 [endoplasmic reticulum] | several | - | - | -
KLMA_70185_ERNG_FLII_NG_Rot2p_complex ER Glycan trimming II | H2O[endoplasmic reticulum] + KLMA_70185_G2M9 [endoplasmic reticulum] → D-glucose[endoplasmic reticulum] + KLMA_70185_G1M9 [endoplasmic reticulum] | several | - | - | -
KLMA_70185_ERNG_FLIII_NG_Rot2p_complex ER Glycan trimming III | H2O[endoplasmic reticulum] + KLMA_70185_G1M9 [endoplasmic reticulum] → D-glucose[endoplasmic reticulum] + KLMA_70185_M9 [endoplasmic reticulum] | several | - | - | -
KLMA_70185_ERNG_FLIV_NG_Mns1p_complex ER demanosylation I | H2O[endoplasmic reticulum] + KLMA_70185_M9 [endoplasmic reticulum] → D-mannose [endoplasmic reticulum] + KLMA_70185_M8 [endoplasmic reticulum] | several | - | - | -
KLMA_70185_M8_COPII_TransM_ERGL1B_sec_Sec12p_Sar1p_Sec23p_Sec24p_Bet1p_Bos1p_complex Pre budding complex forming for soluble proteins | H2O[endoplasmic reticulum] + GTP [endoplasmic reticulum] + KLMA_70185_M8 [endoplasmic reticulum] → H+[endoplasmic reticulum] + GDP [endoplasmic reticulum] + phosphate [endoplasmic reticulum] + KLMA_70185_M8_COP_coated [endoplasmic reticulum] | several | - | - | -
KLMA_70185_M8_COPII_common_ERGLA_Sec12p_Sar1p_Sec23p_Sec24p_Erv29p COPII formation | KLMA_70185_M8_COP_coated [endoplasmic reticulum] → KLMA 70185 M8 COP coated [cytoplasm] | several | - | - | -
KLMA_70185_M8_COPII_common_ERGLA_Ypt1p_Uso1p_bug1p_Bet3p_Bet5p_Trs20p_Trs23p_Trs31p_Trs33p COPII fusion | H2O [cytoplasm] + GTP [cytoplasm] + KLMA 70185 M8 COP coated [cytoplasm] → H+ [cytoplasm] + phosphate [cytoplasm] + GDP [cytoplasm] + KLMA 70185 M8[Golgi] [Golgi] | several | - | - | -
KLMA 70185 M9 ERAD misfold sec Kar2p complex | 6 H2O[endoplasmic reticulum] + 6 ATP [endoplasmic reticulum] + KLMA_70185_M9 [endoplasmic reticulum] → 6 H+[endoplasmic reticulum] + 6 phosphate [endoplasmic reticulum] + 6 ADP [endoplasmic reticulum] + KLMA_70185_M9_misf [endoplasmic reticulum] | several | - | - | -
KLMA_70185_M9_ER demanosylation_s_ERAD3A_sec_Mns1p_complex | H2O[endoplasmic reticulum] + KLMA_70185_M9_misf_G1 [endoplasmic reticulum] → D-mannose [endoplasmic reticulum] + KLMA_70185_M9_misf_G2 [endoplasmic reticulum] | several | - | - | -
KLMA_70185_M9_ERNG_FL_NG_Htm1p_Pdi1P complex ER demanosylation | H2O[endoplasmic reticulum] + KLMA_70185_M9_misf_G2 [endoplasmic reticulum] → D-mannose [endoplasmic reticulum] + KLMA_70185_M9_misf_G3 [endoplasmic reticulum] | several | - | - | -
KLMA 70185 M9 cycle accumulation sec acc kar2p complex | 60 H2O[endoplasmic reticulum] + 60 ATP [endoplasmic reticulum] + KLMA_70185_M9_misf2 [endoplasmic reticulum] → 60 H+[endoplasmic reticulum] + 60 phosphate [endoplasmic reticulum] + 60 ADP [endoplasmic reticulum] + KLMA_70185_M9_misfolding_acc [endoplasmic reticulum] | several | - | - | -
KLMA 70186 ERAD misfold sec Kar2p complex | 13 H2O[endoplasmic reticulum] + 13 ATP [endoplasmic reticulum] + KLMA_70186 [endoplasmic reticulum] → 13 H+[endoplasmic reticulum] + 13 phosphate [endoplasmic reticulum] + 13 ADP [endoplasmic reticulum] + KLMA_70186_misf [endoplasmic reticulum] | several | - | - | -
KLMA 70186 cycle accumulation sec acc kar2p complex | 130 H2O[endoplasmic reticulum] + 130 ATP [endoplasmic reticulum] + KLMA_70186_misf2 [endoplasmic reticulum] → 130 H+[endoplasmic reticulum] + 130 phosphate [endoplasmic reticulum] + 130 ADP [endoplasmic reticulum] + KLMA_70186_misfolding_acc [endoplasmic reticulum] | several | - | - | -
KLMA_70186_COPII_TransM_ERGL1B_sec_Sec12p_Sar1p_Sec23p_Sec24p_Bet1p_Bos1p_complex Pre budding complex forming for soluble proteins | H2O[endoplasmic reticulum] + GTP [endoplasmic reticulum] + KLMA_70186 [endoplasmic reticulum] → H+[endoplasmic reticulum] + GDP [endoplasmic reticulum] + phosphate [endoplasmic reticulum] + KLMA_70186_COP_coated [endoplasmic reticulum] | several | - | - | -
KLMA_70186_COPII_common_ERGLA_Sec12p_Sar1p_Sec23p_Sec24p_Erv29p COPII formation | KLMA_70186_COP_coated [endoplasmic reticulum] → KLMA 70186 COP coated [cytoplasm] | several | - | - | -
KLMA_70186_COPII_common_ERGLA_Ypt1p_Uso1p_bug1p_Bet3p_Bet5p_Trs20p_Trs23p_Trs31p_Trs33p COPII fusion | H2O [cytoplasm] + GTP [cytoplasm] + KLMA 70186 COP coated [cytoplasm] → H+ [cytoplasm] + phosphate [cytoplasm] + GDP [cytoplasm] + KLMA_70186[Golgi] [Golgi] | several | - | - | -
KLMA_70191_OG_M1_ERNG_FLI_NG_Cwh41p_complex ER Glycan trimming I | 10 H2O[endoplasmic reticulum] + KLMA_70191_OG_M1_G3M9 [endoplasmic reticulum] → 10 D-glucose[endoplasmic reticulum] + KLMA_70191_OG_M1_G2M9 [endoplasmic reticulum] | several | - | - | -
KLMA_70191_OG_M1_ERNG_FLII_NG_Rot2p_complex ER Glycan trimming II | 10 H2O[endoplasmic reticulum] + KLMA_70191_OG_M1_G2M9 [endoplasmic reticulum] → 10 D-glucose[endoplasmic reticulum] + KLMA_70191_OG_M1_G1M9 [endoplasmic reticulum] | several | - | - | -
KLMA_70191_OG_M1_ERNG_FLIII_NG_Rot2p_complex ER Glycan trimming III | 10 H2O[endoplasmic reticulum] + KLMA_70191_OG_M1_G1M9 [endoplasmic reticulum] → 10 D-glucose[endoplasmic reticulum] + KLMA_70191_OG_M1_M9 [endoplasmic reticulum] | several | - | - | -
KLMA_70191_OG_M1_ERNG_FLIV_NG_Mns1p_complex ER demanosylation I | 10 H2O[endoplasmic reticulum] + KLMA_70191_OG_M1_M9 [endoplasmic reticulum] → 10 D-mannose [endoplasmic reticulum] + KLMA_70191_OG_M1_M8 [endoplasmic reticulum] | several | - | - | -
KLMA_70191_OG_M1_M8_COPII_TransM_ERGL1B_sec_Sec12p_Sar1p_Sec23p_Sec24p_Bet1p_Bos1p_complex Pre budding complex forming for soluble proteins | H2O[endoplasmic reticulum] + GTP [endoplasmic reticulum] + KLMA_70191_OG_M1_M8 [endoplasmic reticulum] → H+[endoplasmic reticulum] + GDP [endoplasmic reticulum] + phosphate [endoplasmic reticulum] + KLMA_70191_OG_M1_M8_COP_coated [endoplasmic reticulum] | several | - | - | -
KLMA_70191_OG_M1_M8_COPII_common_ERGLA_Sec12p_Sar1p_Sec23p_Sec24p_Erv29p COPII formation | KLMA_70191_OG_M1_M8_COP_coated [endoplasmic reticulum] → KLMA 70191 OG M1 M8 COP coated [cytoplasm] | several | - | - | -
KLMA_70191_OG_M1_M8_COPII_common_ERGLA_Ypt1p_Uso1p_bug1p_Bet3p_Bet5p_Trs20p_Trs23p_Trs31p_Trs33p COPII fusion | H2O [cytoplasm] + GTP [cytoplasm] + KLMA 70191 OG M1 M8 COP coated [cytoplasm] → H+ [cytoplasm] + phosphate [cytoplasm] + GDP [cytoplasm] + KLMA 70191 OG M1 M8[Golgi] [Golgi] | several | - | - | -
KLMA 70191 OG M1 M9 ERAD misfold sec Kar2p complex | 29 H2O[endoplasmic reticulum] + 29 ATP [endoplasmic reticulum] + KLMA_70191_OG_M1_M9 [endoplasmic reticulum] → 29 H+[endoplasmic reticulum] + 29 phosphate [endoplasmic reticulum] + 29 ADP [endoplasmic reticulum] + KLMA_70191_OG_M1_M9_misf [endoplasmic reticulum] | several | - | - | -
KLMA_70191_OG_M1_M9_ER demanosylation_s_ERAD3A_sec_Mns1p_complex | 10 H2O[endoplasmic reticulum] + KLMA_70191_OG_M1_M9_misf_G1 [endoplasmic reticulum] → 10 D-mannose [endoplasmic reticulum] + KLMA_70191_OG_M1_M9_misf_G2 [endoplasmic reticulum] | several | - | - | -
KLMA_70191_OG_M1_M9_ERNG_FL_NG_Htm1p_Pdi1P complex ER demanosylation | 10 H2O[endoplasmic reticulum] + KLMA_70191_OG_M1_M9_misf_G2 [endoplasmic reticulum] → 10 D-mannose [endoplasmic reticulum] + KLMA_70191_OG_M1_M9_misf_G3 [endoplasmic reticulum] | several | - | - | -
KLMA 70191 OG M1 M9 cycle accumulation sec acc kar2p complex | 290 H2O[endoplasmic reticulum] + 290 ATP [endoplasmic reticulum] + KLMA_70191_OG_M1_M9_misf2 [endoplasmic reticulum] → 290 H+[endoplasmic reticulum] + 290 phosphate [endoplasmic reticulum] + 290 ADP [endoplasmic reticulum] + KLMA_70191_OG_M1_M9_misfolding_acc [endoplasmic reticulum] | several | - | - | -
KLMA_70199_OG_M1_ERNG_FLI_NG_Cwh41p_complex ER Glycan trimming I | 5 H2O[endoplasmic reticulum] + KLMA_70199_OG_M1_G3M9 [endoplasmic reticulum] → 5 D-glucose[endoplasmic reticulum] + KLMA_70199_OG_M1_G2M9 [endoplasmic reticulum] | several | - | - | -
KLMA_70199_OG_M1_ERNG_FLII_NG_Rot2p_complex ER Glycan trimming II | 5 H2O[endoplasmic reticulum] + KLMA_70199_OG_M1_G2M9 [endoplasmic reticulum] → 5 D-glucose[endoplasmic reticulum] + KLMA_70199_OG_M1_G1M9 [endoplasmic reticulum] | several | - | - | -
KLMA_70199_OG_M1_ERNG_FLIII_NG_Rot2p_complex ER Glycan trimming III | 5 H2O[endoplasmic reticulum] + KLMA_70199_OG_M1_G1M9 [endoplasmic reticulum] → 5 D-glucose[endoplasmic reticulum] + KLMA_70199_OG_M1_M9 [endoplasmic reticulum] | several | - | - | -
KLMA_70199_OG_M1_ERNG_FLIV_NG_Mns1p_complex ER demanosylation I | 5 H2O[endoplasmic reticulum] + KLMA_70199_OG_M1_M9 [endoplasmic reticulum] → 5 D-mannose [endoplasmic reticulum] + KLMA_70199_OG_M1_M8 [endoplasmic reticulum] | several | - | - | -
KLMA_70199_OG_M1_M8_COPII_TransM_ERGL1B_sec_Sec12p_Sar1p_Sec23p_Sec24p_Bet1p_Bos1p_complex Pre budding complex forming for soluble proteins | H2O[endoplasmic reticulum] + GTP [endoplasmic reticulum] + KLMA_70199_OG_M1_M8 [endoplasmic reticulum] → H+[endoplasmic reticulum] + GDP [endoplasmic reticulum] + phosphate [endoplasmic reticulum] + KLMA_70199_OG_M1_M8_COP_coated [endoplasmic reticulum] | several | - | - | -
KLMA_70199_OG_M1_M8_COPII_common_ERGLA_Sec12p_Sar1p_Sec23p_Sec24p_Erv29p COPII formation | KLMA_70199_OG_M1_M8_COP_coated [endoplasmic reticulum] → KLMA 70199 OG M1 M8 COP coated [cytoplasm] | several | - | - | -
KLMA_70199_OG_M1_M8_COPII_common_ERGLA_Ypt1p_Uso1p_bug1p_Bet3p_Bet5p_Trs20p_Trs23p_Trs31p_Trs33p COPII fusion | H2O [cytoplasm] + GTP [cytoplasm] + KLMA 70199 OG M1 M8 COP coated [cytoplasm] → H+ [cytoplasm] + phosphate [cytoplasm] + GDP [cytoplasm] + KLMA 70199 OG M1 M8[Golgi] [Golgi] | several | - | - | -
KLMA 70199 OG M1 M9 ERAD misfold sec Kar2p complex | 13 H2O[endoplasmic reticulum] + 13 ATP [endoplasmic reticulum] + KLMA_70199_OG_M1_M9 [endoplasmic reticulum] → 13 H+[endoplasmic reticulum] + 13 phosphate [endoplasmic reticulum] + 13 ADP [endoplasmic reticulum] + KLMA_70199_OG_M1_M9_misf [endoplasmic reticulum] | several | - | - | -
KLMA_40539_GPI_the luminal part of the protein is attached to a GPI anchor via a phosphoethanolaminethe luminal part of the protein is attached to a GPI anchor via a phosphoethanolamine_GPIR_complex | 6-O-2-O-((2-aminoethyl)phosphoryl)-alpha-D-mannosyl-(1-2)-{alpha-D-mannosyl-2-O-((2-aminoethyl)phosphoryl)-(1-2)-alpha-D-mannosyl-(1-6)-2-O-((2-aminoethyl)phosphoryl)-alpha-D-mannosyl-(1-4)-alpha-D-glucosaminyl}-O-acyl-1-phosphatidyl-1D-myo-inositol [endoplasmic reticulum] + KLMA_40539 [endoplasmic reticulum] → H2O[endoplasmic reticulum] + KLMA_40539_GPI_G1 [endoplasmic reticulum] | several | - | - | -
KLMA_40539_GPI_removes the acyl chain from the inositol_Bst1p | KLMA_40539_GPI_G1 [endoplasmic reticulum] → palmitate [endoplasmic reticulum membrane] + KLMA_40539_GPI_G2 [endoplasmic reticulum] | several | - | - | -
KLMA_70199_OG_M1_M9_ER demanosylation_s_ERAD3A_sec_Mns1p_complex | 5 H2O[endoplasmic reticulum] + KLMA_70199_OG_M1_M9_misf_G1 [endoplasmic reticulum] → 5 D-mannose [endoplasmic reticulum] + KLMA_70199_OG_M1_M9_misf_G2 [endoplasmic reticulum] | several | - | - | -
KLMA_70199_OG_M1_M9_ERNG_FL_NG_Htm1p_Pdi1P complex ER demanosylation | 5 H2O[endoplasmic reticulum] + KLMA_70199_OG_M1_M9_misf_G2 [endoplasmic reticulum] → 5 D-mannose [endoplasmic reticulum] + KLMA_70199_OG_M1_M9_misf_G3 [endoplasmic reticulum] | several | - | - | -
KLMA 70199 OG M1 M9 cycle accumulation sec acc kar2p complex | 130 H2O[endoplasmic reticulum] + 130 ATP [endoplasmic reticulum] + KLMA_70199_OG_M1_M9_misf2 [endoplasmic reticulum] → 130 H+[endoplasmic reticulum] + 130 phosphate [endoplasmic reticulum] + 130 ADP [endoplasmic reticulum] + KLMA_70199_OG_M1_M9_misfolding_acc [endoplasmic reticulum] | several | - | - | -
KLMA_70202_ERNG_FLI_NG_Cwh41p_complex ER Glycan trimming I | H2O[endoplasmic reticulum] + KLMA_70202_G3M9 [endoplasmic reticulum] → D-glucose[endoplasmic reticulum] + KLMA_70202_G2M9 [endoplasmic reticulum] | several | - | - | -
KLMA_70202_ERNG_FLII_NG_Rot2p_complex ER Glycan trimming II | H2O[endoplasmic reticulum] + KLMA_70202_G2M9 [endoplasmic reticulum] → D-glucose[endoplasmic reticulum] + KLMA_70202_G1M9 [endoplasmic reticulum] | several | - | - | -
KLMA_70202_ERNG_FLIII_NG_Rot2p_complex ER Glycan trimming III | H2O[endoplasmic reticulum] + KLMA_70202_G1M9 [endoplasmic reticulum] → D-glucose[endoplasmic reticulum] + KLMA_70202_M9 [endoplasmic reticulum] | several | - | - | -
KLMA_70202_ERNG_FLIV_NG_Mns1p_complex ER demanosylation I | H2O[endoplasmic reticulum] + KLMA_70202_M9 [endoplasmic reticulum] → D-mannose [endoplasmic reticulum] + KLMA_70202_M8 [endoplasmic reticulum] | several | - | - | -
KLMA_70202_M8_COPII_TransM_ERGL1B_sec_Sec12p_Sar1p_Sec23p_Sec24p_Bet1p_Bos1p_complex Pre budding complex forming for soluble proteins | H2O[endoplasmic reticulum] + GTP [endoplasmic reticulum] + KLMA_70202_M8 [endoplasmic reticulum] → H+[endoplasmic reticulum] + GDP [endoplasmic reticulum] + phosphate [endoplasmic reticulum] + KLMA_70202_M8_COP_coated [endoplasmic reticulum] | several | - | - | -
KLMA_70202_M8_COPII_common_ERGLA_Sec12p_Sar1p_Sec23p_Sec24p_Erv29p COPII formation | KLMA_70202_M8_COP_coated [endoplasmic reticulum] → KLMA 70202 M8 COP coated [cytoplasm] | several | - | - | -
KLMA_70202_M8_COPII_common_ERGLA_Ypt1p_Uso1p_bug1p_Bet3p_Bet5p_Trs20p_Trs23p_Trs31p_Trs33p COPII fusion | H2O [cytoplasm] + GTP [cytoplasm] + KLMA 70202 M8 COP coated [cytoplasm] → H+ [cytoplasm] + phosphate [cytoplasm] + GDP [cytoplasm] + KLMA 70202 M8[Golgi] [Golgi] | several | - | - | -
KLMA 70202 M9 ERAD misfold sec Kar2p complex | 5 H2O[endoplasmic reticulum] + 5 ATP [endoplasmic reticulum] + KLMA_70202_M9 [endoplasmic reticulum] → 5 H+[endoplasmic reticulum] + 5 phosphate [endoplasmic reticulum] + 5 ADP [endoplasmic reticulum] + KLMA_70202_M9_misf [endoplasmic reticulum] | several | - | - | -
KLMA_70202_M9_ER demanosylation_s_ERAD3A_sec_Mns1p_complex | H2O[endoplasmic reticulum] + KLMA_70202_M9_misf_G1 [endoplasmic reticulum] → D-mannose [endoplasmic reticulum] + KLMA_70202_M9_misf_G2 [endoplasmic reticulum] | several | - | - | -
KLMA_70202_M9_ERNG_FL_NG_Htm1p_Pdi1P complex ER demanosylation | H2O[endoplasmic reticulum] + KLMA_70202_M9_misf_G2 [endoplasmic reticulum] → D-mannose [endoplasmic reticulum] + KLMA_70202_M9_misf_G3 [endoplasmic reticulum] | several | - | - | -
KLMA 70202 M9 cycle accumulation sec acc kar2p complex | 50 H2O[endoplasmic reticulum] + 50 ATP [endoplasmic reticulum] + KLMA_70202_M9_misf2 [endoplasmic reticulum] → 50 H+[endoplasmic reticulum] + 50 phosphate [endoplasmic reticulum] + 50 ADP [endoplasmic reticulum] + KLMA_70202_M9_misfolding_acc [endoplasmic reticulum] | several | - | - | -
KLMA 70214 ERAD misfold sec Kar2p complex | 14 H2O[endoplasmic reticulum] + 14 ATP [endoplasmic reticulum] + KLMA_70214 [endoplasmic reticulum] → 14 H+[endoplasmic reticulum] + 14 phosphate [endoplasmic reticulum] + 14 ADP [endoplasmic reticulum] + KLMA_70214_misf [endoplasmic reticulum] | several | - | - | -
KLMA 70214 cycle accumulation sec acc kar2p complex | 140 H2O[endoplasmic reticulum] + 140 ATP [endoplasmic reticulum] + KLMA_70214_misf2 [endoplasmic reticulum] → 140 H+[endoplasmic reticulum] + 140 phosphate [endoplasmic reticulum] + 140 ADP [endoplasmic reticulum] + KLMA_70214_misfolding_acc [endoplasmic reticulum] | several | - | - | -
KLMA_70214_COPII_TransM_ERGL1B_sec_Sec12p_Sar1p_Sec23p_Sec24p_Bet1p_Bos1p_complex Pre budding complex forming for soluble proteins | H2O[endoplasmic reticulum] + GTP [endoplasmic reticulum] + KLMA_70214 [endoplasmic reticulum] → H+[endoplasmic reticulum] + GDP [endoplasmic reticulum] + phosphate [endoplasmic reticulum] + KLMA_70214_COP_coated [endoplasmic reticulum] | several | - | - | -
KLMA_70214_COPII_common_ERGLA_Sec12p_Sar1p_Sec23p_Sec24p_Erv29p COPII formation | KLMA_70214_COP_coated [endoplasmic reticulum] → KLMA 70214 COP coated [cytoplasm] | several | - | - | -
KLMA_70214_COPII_common_ERGLA_Ypt1p_Uso1p_bug1p_Bet3p_Bet5p_Trs20p_Trs23p_Trs31p_Trs33p COPII fusion | H2O [cytoplasm] + GTP [cytoplasm] + KLMA 70214 COP coated [cytoplasm] → H+ [cytoplasm] + phosphate [cytoplasm] + GDP [cytoplasm] + KLMA_70214[Golgi] [Golgi] | several | - | - | -
KLMA 70216 OG M1 ERAD misfold sec Kar2p complex | 4 H2O[endoplasmic reticulum] + 4 ATP [endoplasmic reticulum] + KLMA_70216_OG_M1 [endoplasmic reticulum] → 4 H+[endoplasmic reticulum] + 4 phosphate [endoplasmic reticulum] + 4 ADP [endoplasmic reticulum] + KLMA_70216_OG_M1_misf [endoplasmic reticulum] | several | - | - | -
KLMA 70216 OG M1 cycle accumulation sec acc kar2p complex | 40 H2O[endoplasmic reticulum] + 40 ATP [endoplasmic reticulum] + KLMA_70216_OG_M1_misf2 [endoplasmic reticulum] → 40 H+[endoplasmic reticulum] + 40 phosphate [endoplasmic reticulum] + 40 ADP [endoplasmic reticulum] + KLMA_70216_OG_M1_misfolding_acc [endoplasmic reticulum] | several | - | - | -
KLMA_70216_OG_M1_COPII_TransM_ERGL1B_sec_Sec12p_Sar1p_Sec23p_Sec24p_Bet1p_Bos1p_complex Pre budding complex forming for soluble proteins | H2O[endoplasmic reticulum] + GTP [endoplasmic reticulum] + KLMA_70216_OG_M1 [endoplasmic reticulum] → H+[endoplasmic reticulum] + GDP [endoplasmic reticulum] + phosphate [endoplasmic reticulum] + KLMA_70216_OG_M1_COP_coated [endoplasmic reticulum] | several | - | - | -
KLMA_70216_OG_M1_COPII_common_ERGLA_Sec12p_Sar1p_Sec23p_Sec24p_Erv29p COPII formation | KLMA_70216_OG_M1_COP_coated [endoplasmic reticulum] → KLMA 70216 OG M1 COP coated [cytoplasm] | several | - | - | -
KLMA_70216_OG_M1_COPII_common_ERGLA_Ypt1p_Uso1p_bug1p_Bet3p_Bet5p_Trs20p_Trs23p_Trs31p_Trs33p COPII fusion | H2O [cytoplasm] + GTP [cytoplasm] + KLMA 70216 OG M1 COP coated [cytoplasm] → H+ [cytoplasm] + phosphate [cytoplasm] + GDP [cytoplasm] + KLMA 70216 OG M1[Golgi] [Golgi] | several | - | - | -
KLMA_70218_GPI_removal of the unsaturated acyl chain at the sn-2 position of diacylglycerol to form lyso-GPI_Per1p | H2O[endoplasmic reticulum] + KLMA_70218_GPI_G2 [endoplasmic reticulum] → oleate [endoplasmic reticulum] + KLMA_70218_GPI_G3 [endoplasmic reticulum] | several | - | - | -
KLMA 70218 GPI G6 GPImisfoldII | H2O[endoplasmic reticulum] + KLMA_70218_GPI_G6_misf_G3 [endoplasmic reticulum] → 6-O-2-O-alpha-D-mannosyl-(1-2)-{alpha-D-mannosyl-2-O-((2-aminoethyl)phosphoryl)-(1-2)-alpha-D-mannosyl-(1-6)-2-O-((2-aminoethyl)phosphoryl)-alpha-D-mannosyl-(1-4)-alpha-D-glucosaminyl}-O-inositol-P-ceramide C (C26) [endoplasmic reticulum] + KLMA_70218_GPI_G6_misf_G4 [endoplasmic reticulum] | several | - | - | -
KLMA 70218 GPI G6 cycle accumulation sec acc kar2p complex | 70 H2O[endoplasmic reticulum] + 70 ATP [endoplasmic reticulum] + KLMA_70218_GPI_G6_misf2 [endoplasmic reticulum] → 70 H+[endoplasmic reticulum] + 70 phosphate [endoplasmic reticulum] + 70 ADP [endoplasmic reticulum] + KLMA_70218_GPI_G6_misfolding_acc [endoplasmic reticulum] | several | - | - | -
KLMA_70223_ERNG_FLI_NG_Cwh41p_complex ER Glycan trimming I | 2 H2O[endoplasmic reticulum] + KLMA_70223_G3M9 [endoplasmic reticulum] → 2 D-glucose[endoplasmic reticulum] + KLMA_70223_G2M9 [endoplasmic reticulum] | several | - | - | -
KLMA_70223_ERNG_FLII_NG_Rot2p_complex ER Glycan trimming II | 2 H2O[endoplasmic reticulum] + KLMA_70223_G2M9 [endoplasmic reticulum] → 2 D-glucose[endoplasmic reticulum] + KLMA_70223_G1M9 [endoplasmic reticulum] | several | - | - | -
KLMA_70223_ERNG_FLIII_NG_Rot2p_complex ER Glycan trimming III | 2 H2O[endoplasmic reticulum] + KLMA_70223_G1M9 [endoplasmic reticulum] → 2 D-glucose[endoplasmic reticulum] + KLMA_70223_M9 [endoplasmic reticulum] | several | - | - | -
KLMA_70223_ERNG_FLIV_NG_Mns1p_complex ER demanosylation I | 2 H2O[endoplasmic reticulum] + KLMA_70223_M9 [endoplasmic reticulum] → 2 D-mannose [endoplasmic reticulum] + KLMA_70223_M8 [endoplasmic reticulum] | several | - | - | -
KLMA_70223_M8_COPII_TransM_ERGL1B_sec_Sec12p_Sar1p_Sec23p_Sec24p_Bet1p_Bos1p_complex Pre budding complex forming for soluble proteins | H2O[endoplasmic reticulum] + GTP [endoplasmic reticulum] + KLMA_70223_M8 [endoplasmic reticulum] → H+[endoplasmic reticulum] + GDP [endoplasmic reticulum] + phosphate [endoplasmic reticulum] + KLMA_70223_M8_COP_coated [endoplasmic reticulum] | several | - | - | -
KLMA_70223_M8_COPII_common_ERGLA_Sec12p_Sar1p_Sec23p_Sec24p_Erv29p COPII formation | KLMA_70223_M8_COP_coated [endoplasmic reticulum] → KLMA 70223 M8 COP coated [cytoplasm] | several | - | - | -
KLMA_70223_M8_COPII_common_ERGLA_Ypt1p_Uso1p_bug1p_Bet3p_Bet5p_Trs20p_Trs23p_Trs31p_Trs33p COPII fusion | H2O [cytoplasm] + GTP [cytoplasm] + KLMA 70223 M8 COP coated [cytoplasm] → H+ [cytoplasm] + phosphate [cytoplasm] + GDP [cytoplasm] + KLMA 70223 M8[Golgi] [Golgi] | several | - | - | -
KLMA 70223 M9 ERAD misfold sec Kar2p complex | 8 H2O[endoplasmic reticulum] + 8 ATP [endoplasmic reticulum] + KLMA_70223_M9 [endoplasmic reticulum] → 8 H+[endoplasmic reticulum] + 8 phosphate [endoplasmic reticulum] + 8 ADP [endoplasmic reticulum] + KLMA_70223_M9_misf [endoplasmic reticulum] | several | - | - | -
KLMA_70223_M9_ER demanosylation_s_ERAD3A_sec_Mns1p_complex | 2 H2O[endoplasmic reticulum] + KLMA_70223_M9_misf_G1 [endoplasmic reticulum] → 2 D-mannose [endoplasmic reticulum] + KLMA_70223_M9_misf_G2 [endoplasmic reticulum] | several | - | - | -
KLMA_70223_M9_ERNG_FL_NG_Htm1p_Pdi1P complex ER demanosylation | 2 H2O[endoplasmic reticulum] + KLMA_70223_M9_misf_G2 [endoplasmic reticulum] → 2 D-mannose [endoplasmic reticulum] + KLMA_70223_M9_misf_G3 [endoplasmic reticulum] | several | - | - | -
KLMA 70223 M9 cycle accumulation sec acc kar2p complex | 80 H2O[endoplasmic reticulum] + 80 ATP [endoplasmic reticulum] + KLMA_70223_M9_misf2 [endoplasmic reticulum] → 80 H+[endoplasmic reticulum] + 80 phosphate [endoplasmic reticulum] + 80 ADP [endoplasmic reticulum] + KLMA_70223_M9_misfolding_acc [endoplasmic reticulum] | several | - | - | -
KLMA 70251 OG M1 ERAD misfold sec Kar2p complex | 14 H2O[endoplasmic reticulum] + 14 ATP [endoplasmic reticulum] + KLMA_70251_OG_M1 [endoplasmic reticulum] → 14 H+[endoplasmic reticulum] + 14 phosphate [endoplasmic reticulum] + 14 ADP [endoplasmic reticulum] + KLMA_70251_OG_M1_misf [endoplasmic reticulum] | several | - | - | -
KLMA 70251 OG M1 cycle accumulation sec acc kar2p complex | 140 H2O[endoplasmic reticulum] + 140 ATP [endoplasmic reticulum] + KLMA_70251_OG_M1_misf2 [endoplasmic reticulum] → 140 H+[endoplasmic reticulum] + 140 phosphate [endoplasmic reticulum] + 140 ADP [endoplasmic reticulum] + KLMA_70251_OG_M1_misfolding_acc [endoplasmic reticulum] | several | - | - | -
KLMA_70251_OG_M1_COPII_TransM_ERGL1B_sec_Sec12p_Sar1p_Sec23p_Sec24p_Bet1p_Bos1p_complex Pre budding complex forming for soluble proteins | H2O[endoplasmic reticulum] + GTP [endoplasmic reticulum] + KLMA_70251_OG_M1 [endoplasmic reticulum] → H+[endoplasmic reticulum] + GDP [endoplasmic reticulum] + phosphate [endoplasmic reticulum] + KLMA_70251_OG_M1_COP_coated [endoplasmic reticulum] | several | - | - | -
KLMA_70251_OG_M1_COPII_common_ERGLA_Sec12p_Sar1p_Sec23p_Sec24p_Erv29p COPII formation | KLMA_70251_OG_M1_COP_coated [endoplasmic reticulum] → KLMA 70251 OG M1 COP coated [cytoplasm] | several | - | - | -
KLMA_70251_OG_M1_COPII_common_ERGLA_Ypt1p_Uso1p_bug1p_Bet3p_Bet5p_Trs20p_Trs23p_Trs31p_Trs33p COPII fusion | H2O [cytoplasm] + GTP [cytoplasm] + KLMA 70251 OG M1 COP coated [cytoplasm] → H+ [cytoplasm] + phosphate [cytoplasm] + GDP [cytoplasm] + KLMA 70251 OG M1[Golgi] [Golgi] | several | - | - | -
KLMA_70262_ERNG_FLI_NG_Cwh41p_complex ER Glycan trimming I | 3 H2O[endoplasmic reticulum] + KLMA_70262_G3M9 [endoplasmic reticulum] → 3 D-glucose[endoplasmic reticulum] + KLMA_70262_G2M9 [endoplasmic reticulum] | several | - | - | -
KLMA_70262_ERNG_FLII_NG_Rot2p_complex ER Glycan trimming II | 3 H2O[endoplasmic reticulum] + KLMA_70262_G2M9 [endoplasmic reticulum] → 3 D-glucose[endoplasmic reticulum] + KLMA_70262_G1M9 [endoplasmic reticulum] | several | - | - | -
KLMA_70262_ERNG_FLIII_NG_Rot2p_complex ER Glycan trimming III | 3 H2O[endoplasmic reticulum] + KLMA_70262_G1M9 [endoplasmic reticulum] → 3 D-glucose[endoplasmic reticulum] + KLMA_70262_M9 [endoplasmic reticulum] | several | - | - | -
KLMA_70262_ERNG_FLIV_NG_Mns1p_complex ER demanosylation I | 3 H2O[endoplasmic reticulum] + KLMA_70262_M9 [endoplasmic reticulum] → 3 D-mannose [endoplasmic reticulum] + KLMA_70262_M8 [endoplasmic reticulum] | several | - | - | -
KLMA_70262_M8_COPII_TransM_ERGL1B_sec_Sec12p_Sar1p_Sec23p_Sec24p_Bet1p_Bos1p_complex Pre budding complex forming for soluble proteins | H2O[endoplasmic reticulum] + GTP [endoplasmic reticulum] + KLMA_70262_M8 [endoplasmic reticulum] → H+[endoplasmic reticulum] + GDP [endoplasmic reticulum] + phosphate [endoplasmic reticulum] + KLMA_70262_M8_COP_coated [endoplasmic reticulum] | several | - | - | -
KLMA_70262_M8_COPII_common_ERGLA_Sec12p_Sar1p_Sec23p_Sec24p_Erv29p COPII formation | KLMA_70262_M8_COP_coated [endoplasmic reticulum] → KLMA 70262 M8 COP coated [cytoplasm] | several | - | - | -
KLMA_70262_M8_COPII_common_ERGLA_Ypt1p_Uso1p_bug1p_Bet3p_Bet5p_Trs20p_Trs23p_Trs31p_Trs33p COPII fusion | H2O [cytoplasm] + GTP [cytoplasm] + KLMA 70262 M8 COP coated [cytoplasm] → H+ [cytoplasm] + phosphate [cytoplasm] + GDP [cytoplasm] + KLMA 70262 M8[Golgi] [Golgi] | several | - | - | -
KLMA 70262 M9 ERAD misfold sec Kar2p complex | 8 H2O[endoplasmic reticulum] + 8 ATP [endoplasmic reticulum] + KLMA_70262_M9 [endoplasmic reticulum] → 8 H+[endoplasmic reticulum] + 8 phosphate [endoplasmic reticulum] + 8 ADP [endoplasmic reticulum] + KLMA_70262_M9_misf [endoplasmic reticulum] | several | - | - | -
KLMA_70262_M9_ER demanosylation_s_ERAD3A_sec_Mns1p_complex | 3 H2O[endoplasmic reticulum] + KLMA_70262_M9_misf_G1 [endoplasmic reticulum] → 3 D-mannose [endoplasmic reticulum] + KLMA_70262_M9_misf_G2 [endoplasmic reticulum] | several | - | - | -
KLMA_70262_M9_ERNG_FL_NG_Htm1p_Pdi1P complex ER demanosylation | 3 H2O[endoplasmic reticulum] + KLMA_70262_M9_misf_G2 [endoplasmic reticulum] → 3 D-mannose [endoplasmic reticulum] + KLMA_70262_M9_misf_G3 [endoplasmic reticulum] | several | - | - | -
KLMA 70262 M9 cycle accumulation sec acc kar2p complex | 80 H2O[endoplasmic reticulum] + 80 ATP [endoplasmic reticulum] + KLMA_70262_M9_misf2 [endoplasmic reticulum] → 80 H+[endoplasmic reticulum] + 80 phosphate [endoplasmic reticulum] + 80 ADP [endoplasmic reticulum] + KLMA_70262_M9_misfolding_acc [endoplasmic reticulum] | several | - | - | -
KLMA_70289_ERNG_FLI_NG_Cwh41p_complex ER Glycan trimming I | 3 H2O[endoplasmic reticulum] + KLMA_70289_G3M9 [endoplasmic reticulum] → 3 D-glucose[endoplasmic reticulum] + KLMA_70289_G2M9 [endoplasmic reticulum] | several | - | - | -
KLMA_70289_ERNG_FLII_NG_Rot2p_complex ER Glycan trimming II | 3 H2O[endoplasmic reticulum] + KLMA_70289_G2M9 [endoplasmic reticulum] → 3 D-glucose[endoplasmic reticulum] + KLMA_70289_G1M9 [endoplasmic reticulum] | several | - | - | -
KLMA_70289_ERNG_FLIII_NG_Rot2p_complex ER Glycan trimming III | 3 H2O[endoplasmic reticulum] + KLMA_70289_G1M9 [endoplasmic reticulum] → 3 D-glucose[endoplasmic reticulum] + KLMA_70289_M9 [endoplasmic reticulum] | several | - | - | -
KLMA_70289_ERNG_FLIV_NG_Mns1p_complex ER demanosylation I | 3 H2O[endoplasmic reticulum] + KLMA_70289_M9 [endoplasmic reticulum] → 3 D-mannose [endoplasmic reticulum] + KLMA_70289_M8 [endoplasmic reticulum] | several | - | - | -
KLMA_70289_M8_COPII_TransM_ERGL1B_sec_Sec12p_Sar1p_Sec23p_Sec24p_Bet1p_Bos1p_complex Pre budding complex forming for soluble proteins | H2O[endoplasmic reticulum] + GTP [endoplasmic reticulum] + KLMA_70289_M8 [endoplasmic reticulum] → H+[endoplasmic reticulum] + GDP [endoplasmic reticulum] + phosphate [endoplasmic reticulum] + KLMA_70289_M8_COP_coated [endoplasmic reticulum] | several | - | - | -
KLMA_70289_M8_COPII_common_ERGLA_Sec12p_Sar1p_Sec23p_Sec24p_Erv29p COPII formation | KLMA_70289_M8_COP_coated [endoplasmic reticulum] → KLMA 70289 M8 COP coated [cytoplasm] | several | - | - | -
KLMA_70289_M8_COPII_common_ERGLA_Ypt1p_Uso1p_bug1p_Bet3p_Bet5p_Trs20p_Trs23p_Trs31p_Trs33p COPII fusion | H2O [cytoplasm] + GTP [cytoplasm] + KLMA 70289 M8 COP coated [cytoplasm] → H+ [cytoplasm] + phosphate [cytoplasm] + GDP [cytoplasm] + KLMA 70289 M8[Golgi] [Golgi] | several | - | - | -
KLMA 70289 M9 ERAD misfold sec Kar2p complex | 11 H2O[endoplasmic reticulum] + 11 ATP [endoplasmic reticulum] + KLMA_70289_M9 [endoplasmic reticulum] → 11 H+[endoplasmic reticulum] + 11 phosphate [endoplasmic reticulum] + 11 ADP [endoplasmic reticulum] + KLMA_70289_M9_misf [endoplasmic reticulum] | several | - | - | -
KLMA_70289_M9_ER demanosylation_s_ERAD3A_sec_Mns1p_complex | 3 H2O[endoplasmic reticulum] + KLMA_70289_M9_misf_G1 [endoplasmic reticulum] → 3 D-mannose [endoplasmic reticulum] + KLMA_70289_M9_misf_G2 [endoplasmic reticulum] | several | - | - | -
KLMA_70289_M9_ERNG_FL_NG_Htm1p_Pdi1P complex ER demanosylation | 3 H2O[endoplasmic reticulum] + KLMA_70289_M9_misf_G2 [endoplasmic reticulum] → 3 D-mannose [endoplasmic reticulum] + KLMA_70289_M9_misf_G3 [endoplasmic reticulum] | several | - | - | -